One subsystem of SRR9275321.asm1 (Gibbons-Lab/2021_microbiome_course_data), a genome-scale metabolic model of an organism or community that the file does not name: 4 reactions and 1 gene.
The model file names no subsystems; reactions are grouped by the subsystem or pathway that their identifiers have in BiGG, VMH, KEGG or MetaCyc, so a group may be only a fragment of its pathway.

1. Hydrolysis of galactomannan
   Galactomannan(n=4 repeat units mannose, alpha-1,4 man) + 3 H2O -> D-Galactose + 3 D-Mannose  (cytosol)
   Genes: k141_9_46

2. Hydrolysis of galactomannan
   Galactomannan(n=6 repeat units mannose, alpha-1,4 man) + 5 H2O -> 2 D-Galactose + 4 D-Mannose  (cytosol)
   Genes: k141_9_46

3. Mannase
   H2O + Mannotriose (beta-1,4) -> D-Mannose + Mannobiose (beta-1,4)  (cytosol)

4. Mannase
   H2O + Mannobiose (beta-1,4) -> 2 D-Mannose  (cytosol)

Subsystem: Mannan Metabolism